Pantothenate and CoA biosynthesis in Lacticaseibacillus rhamnosus
Subsystem of Lactobacillus rhamnosus strain 979_LRHA (Tjmoutinho/Lactobacillus), a genome-scale metabolic model of Lacticaseibacillus rhamnosus. It holds 10 reactions and 6 genes.
The model file names no subsystems; reactions are grouped by the subsystem or pathway that their identifiers have in BiGG, VMH, KEGG or MetaCyc, so a group may be only a fragment of its pathway.

1. CoA:apo-[acyl-carrier-protein] pantetheinephosphotransferase, EC 2.7.8.-, 2.7.8.7
   CoA + apo-ACP ⇌ Adenosine 3-5-bisphosphate + ACP  (cytosol)
   Genes: 47715__SBML_DOTsSBML_DOT__peg_._28

2. ATP:pantothenate 4'-phosphotransferase, EC 2.7.1.33
   ATP + PAN ⇌ ADP + H+ + 4-phosphopantothenate  (cytosol)
   Genes: 47715__SBML_DOTsSBML_DOT__peg_._2141 or 47715__SBML_DOTsSBML_DOT__peg_._2141

3. (R)-4'-Phosphopantothenate:L-cysteine ligase, EC 6.3.2.5
   CTP + L-Cysteine + 4-phosphopantothenate → PPi + CMP + 2 H+ + (R)-4'-Phosphopantothenoyl-L-cysteine  (cytosol)
   Genes: 47715__SBML_DOTsSBML_DOT__peg_._1778

4. ATP:pantothenate 4'-phosphotransferase, EC 2.7.1.33
   ATP + N-Pantothenoylcysteine ⇌ ADP + H+ + (R)-4'-Phosphopantothenoyl-L-cysteine  (cytosol)
   Genes: 47715__SBML_DOTsSBML_DOT__peg_._2141

5. N-[(R)-4'-Phosphopantothenoyl]-L-cysteine carboxy-lyase, EC 4.1.1.36
   H+ + (R)-4'-Phosphopantothenoyl-L-cysteine → CO2 + Phosphopantetheine  (cytosol)
   Genes: 47715__SBML_DOTsSBML_DOT__peg_._1778 and 47715__SBML_DOTsSBML_DOT__peg_._1778

6. ATP:pantetheine-4'-phosphate adenylyltransferase, EC 2.7.7.3
   ATP + Phosphopantetheine ⇌ PPi + Dephospho-CoA  (cytosol)
   Genes: 47715__SBML_DOTsSBML_DOT__peg_._38

7. ATP:dephospho-CoA 3'-phosphotransferase, EC 2.7.1.24
   ATP + Dephospho-CoA → ADP + CoA + H+  (cytosol)
   Genes: 47715__SBML_DOTsSBML_DOT__peg_._2383

8. ATP:pantothenate 4'-phosphotransferase, EC 2.7.1.33, 2.7.1.34
   ATP + Pantetheine ⇌ ADP + H+ + Phosphopantetheine  (cytosol)
   Genes: 47715__SBML_DOTsSBML_DOT__peg_._2141

9. (R)-4'-Phosphopantothenate:L-cysteine ligase, EC 6.3.2.5, 6.3.2.51
   ATP + L-Cysteine + 4-phosphopantothenate → PPi + AMP + 2 H+ + (R)-4'-Phosphopantothenoyl-L-cysteine  (cytosol)
   Genes: 47715__SBML_DOTsSBML_DOT__peg_._1778

10. 5,10-Methylenetetrahydrofolate:3-methyl-2-oxobutanoate hydroxymethyltransferase, EC 2.1.2.11
   H2O + 3-Methyl-2-oxobutanoate + 5-10-Methylenetetrahydrofolate ⇌ Tetrahydrofolate + 2-Dehydropantoate  (cytosol)
   Genes: 47715__SBML_DOTsSBML_DOT__peg_._2296

Genes: 47715__SBML_DOTsSBML_DOT__peg_._1778, 47715__SBML_DOTsSBML_DOT__peg_._2383, 47715__SBML_DOTsSBML_DOT__peg_._38, 47715__SBML_DOTsSBML_DOT__peg_._28, 47715__SBML_DOTsSBML_DOT__peg_._2141, 47715__SBML_DOTsSBML_DOT__peg_._2296